Lactobacillus sunkii DSM 19904 (Tjmoutinho/Lactobacillus): Thiamine metabolism
Organism: Lentilactobacillus sunkii DSM 19904
7 reactions and 8 genes.
The model file names no subsystems; reactions are grouped by the subsystem or pathway that their identifiers have in BiGG, VMH, KEGG or MetaCyc, so a group may be only a fragment of its pathway.

1. ATP:thiamine diphosphotransferase (rxn00440_c), EC 2.7.6.2
   ATP + Thiamin <-> AMP + TPP + H+  (cytosol)
   Genes: 1423808_._3_._peg_._71

2. ATP:thiamin-phosphate phosphotransferase (rxn00438_c), EC 2.7.4.16
   ATP + H+ + Thiamine phosphate <-> ADP + TPP  (cytosol)
   Genes: 1423808_._3_._peg_._9

3. Thiamin hydrolase (rxn01537_c), EC 3.5.99.2
   H2O + Thiamin -> H+ + Toxopyrimidine + 4-Methyl-5--2-hydroxyethyl-thiazole  (cytosol)
   Genes: 1423808_._3_._peg_._1348

4. ATP:4-amino-5-hydroxymethyl-2-methylpyrimidine 5-phosphotransferase (rxn02484_c), EC 2.7.1.49
   ATP + Toxopyrimidine <-> ADP + H+ + 4-Amino-5-phosphomethyl-2-methylpyrimidine  (cytosol)
   Genes: 1423808_._3_._peg_._1826 or 1423808_._3_._peg_._691

5. ATP:4-amino-2-methyl-5-phosphomethylpyrimidine phosphotransferase (rxn03108_c), EC 2.7.4.7
   ATP + H+ + 4-Amino-5-phosphomethyl-2-methylpyrimidine <-> ADP + 4-Amino-2-methyl-5-diphosphomethylpyrimidine  (cytosol)
   Genes: 1423808_._3_._peg_._1826 or 1423808_._3_._peg_._691

6. 2-methyl-4-amino-5-hydroxymethylpyrimidine-diphosphate:4-methyl-5-(2-phosphoethyl)-thiazole 2-methyl-4-aminopyridine-5-methenyltransferase (rxn02305_c), EC 2.5.1.3
   4-Methyl-5--2-phosphoethyl-thiazole + 4-Amino-2-methyl-5-diphosphomethylpyrimidine <-> PPi + Thiamine phosphate  (cytosol)
   Genes: 1423808_._3_._peg_._690 or 1423808_._3_._peg_._840

7. ATP:4-methyl-5-(2-hydroxyethyl)-thiazole 2-phosphotransferase (rxn03075_c), EC 2.7.1.50
   ATP + 4-Methyl-5--2-hydroxyethyl-thiazole <-> ADP + H+ + 4-Methyl-5--2-phosphoethyl-thiazole  (cytosol)
   Genes: 1423808_._3_._peg_._1532

Genes: 1423808_._3_._peg_._690, 1423808_._3_._peg_._840, 1423808_._3_._peg_._1826, 1423808_._3_._peg_._691, 1423808_._3_._peg_._71, 1423808_._3_._peg_._1348, 1423808_._3_._peg_._1532, 1423808_._3_._peg_._9